525326.3 (emmamglass/ProbioticsAndWomensHealth): Pyrimidine metabolism
Organism: Lactobacillus paragasseri JV-V03
62 reactions and 48 genes.
The model file names no subsystems; reactions are grouped by the subsystem or pathway that their identifiers have in BiGG, VMH, KEGG or MetaCyc, so a group may be only a fragment of its pathway.
Gene identifiers with a prefix, such as rbn:RBXJA2T_00395, appear to be sequence matches in KEGG and can belong to other species.

- 3-Ureidopropanoate + H2O + 2 H+ → beta-Alanine + CO2 + NH3 in the cytosol. Beta-ureidopropionase (EC 3.5.1.6), encoded by rbn:RBXJA2T_00395.
- 3-Ureidoisobutyrate + H2O + 2 H+ → L-3-Amino-isobutyrate + CO2 + NH3 in the cytosol. 3-Ureidoisobutyrate amidohydrolase (EC 3.5.1.6), encoded by rbn:RBXJA2T_00395.
- H2CO3 + H2O + 2 ATP + L-Glutamine → Carbamoylphosphate + 2 ADP + Phosphate + L-Glutamate + 2 H+ in the cytosol. CARBPSYN-RXN (EC 6.3.5.5), encoded by lpw:LpgJCM5343_09360 or lpw:LpgJCM5343_08540 or haxi:HAALTHF_04080n or nfn:NFRAN_0026 or lpw:LpgJCM5343_09350 or lpw:LpgJCM5343_08530.
- L-Aspartate + Carbamoylphosphate → Phosphate + H+ + N-Carbamoyl-L-aspartate in the cytosol. ASPCARBTRANS-RXN (EC 2.1.3.2), encoded by lpw:LpgJCM5343_08510.
- N-Carbamoyl-L-aspartate + H+ ⇌ S-Dihydroorotate + H2O in the cytosol. Dihydroorotase (EC 3.5.2.3), encoded by lpw:LpgJCM5343_08520.
- O2 + S-Dihydroorotate → H2O2 + Orotate in the cytosol. Dihydroorotate Dehydrogenase (Ambiguous) (EC 1.3.3.1, 1.3.98.1), encoded by lpw:LpgJCM5343_08490.
- PPi + H+ + Orotidylic acid ⇌ Orotate + PRPP in the cytosol. OPRT (EC 2.4.2.10), encoded by lga:LGAS_1094 or acou:A5CBH24_14940.
- Uracil + PRPP → PPi + H+ + UMP in the cytosol. UMP diphosphorylase (EC 2.4.2.9), encoded by lga:LGAS_1086 or lpw:LpgJCM5343_08500 or lga:LGAS_1245.
- ATP + H+ + UMP ⇌ ADP + UDP in the cytosol. Ump Kinase (EC 2.7.4.14, 2.7.4.22, 2.7.4.4), encoded by lpw:LpgJCM5343_10780 or lga:LGAS_0803.
- H2O + UMP → Phosphate + Uridine in the cytosol. Rxnqt-4150 (EC 3.1.3.5), encoded by fpla:A4U99_16375 or gwc:GWCH70_2912.
- Cytidine + H2O + H+ ⇌ Uridine + NH3 in the cytosol. Cytidine Deaminase (EC 3.5.4.5), encoded by sagp:V193_04415.
- Phosphate + Uridine ⇌ Uracil + Ribose 1-phosphate in the cytosol. Uridine:Phosphate Alpha-D-Ribosyltransferase (EC 2.4.2.2, 2.4.2.3), encoded by psyt:DSAG12_03462.
- Phosphate + Deoxyuridine ⇌ deoxyribose-1-phosphate + Uracil in the cytosol. deoxyuridine:orthophosphate 2-deoxy-D-ribosyltransferase (EC 2.4.2.1, 2.4.2.23, 2.4.2.3), encoded by psyt:DSAG12_03462.
- ITP + Uridine ⇌ H+ + IDP + UMP in the cytosol. ITP:uridine 5'-phosphotransferase (EC 2.7.1.48), encoded by lpw:LpgJCM5343_05480.
- ITP + Cytidine ⇌ CMP + H+ + IDP in the cytosol. ITP:cytidine 5'-phosphotransferase (EC 2.7.1.48), encoded by lpw:LpgJCM5343_05480.
- Uridine + dUTP ⇌ H+ + UMP + dUDP in the cytosol. dUTP:uridine 5'-phosphotransferase (EC 2.7.1.48), encoded by lpw:LpgJCM5343_05480.
- dGTP + Uridine ⇌ H+ + UMP + dGDP in the cytosol. dGTP:uridine 5'-phosphotransferase (EC 2.7.1.48), encoded by lpw:LpgJCM5343_05480.
- GTP + Uridine ⇌ GDP + H+ + UMP in the cytosol. GTP:uridine 5'-phosphotransferase (EC 2.7.1.48), encoded by lpw:LpgJCM5343_05480.
- UTP + Uridine ⇌ UDP + H+ + UMP in the cytosol. UTP:uridine 5'-phosphotransferase (EC 2.7.1.48), encoded by lpw:LpgJCM5343_05480.
- Uridine + dCTP ⇌ H+ + UMP + dCDP in the cytosol. dCTP:uridine 5'-phosphotransferase (EC 2.7.1.48), encoded by lpw:LpgJCM5343_05480.
- Uridine + TTP ⇌ H+ + UMP + dTDP in the cytosol. dTTP:uridine 5'-phosphotransferase (EC 2.7.1.48), encoded by lpw:LpgJCM5343_05480.
- ATP + Uridine ⇌ ADP + H+ + UMP in the cytosol. ATP:uridine 5'-phosphotransferase (EC 2.7.1.48), encoded by lpw:LpgJCM5343_05480.
- dATP + Uridine ⇌ H+ + UMP + dADP in the cytosol. dATP:uridine 5'-phosphotransferase (EC 2.7.1.48), encoded by lpw:LpgJCM5343_05480.
- dATP + Cytidine ⇌ CMP + H+ + dADP in the cytosol. dATP:cytidine 5'-phosphotransferase (EC 2.7.1.48), encoded by lpw:LpgJCM5343_05480.
- dTMP + ATP + H+ ⇌ dTDP + ADP in the cytosol. Thymidylate Kinase (EC 2.7.4.12, 2.7.4.13, 2.7.4.9), encoded by lpw:LpgJCM5343_03720.
- TTP + Cytidine ⇌ CMP + H+ + dTDP in the cytosol. dTTP:cytidine 5'-phosphotransferase (EC 2.7.1.48), encoded by lpw:LpgJCM5343_05480.
- CDP + trdrd ⇌ dCDP + H2O + trdox in the cytosol. 2'-Deoxycytidine diphosphate:oxidized-thioredoxin 2'-oxidoreductase (EC 1.17.4.1), encoded by lke:WANG_1756 or lhr:R0052_10890 or lhe:lhv_1898 or jpo:G7058_09485 or pzi:CWO85_01355 or lpw:LpgJCM5343_16380.
- ATP + H+ + dCMP ⇌ ADP + dCDP in the cytosol. Cytidylate Kinase (EC 2.7.4.14, 2.7.4.25), encoded by lpw:LpgJCM5343_10780.
- H2O + dCDP → Phosphate + 2 H+ + dCMP in the cytosol. dCDP nucleotidohydrolase (EC 3.6.1.12, 3.6.1.6), encoded by chae:CH06BL_25240.
- dCMP + H2O → Phosphate + Deoxycytidine in the cytosol. 5'-Nucleotidase (Dcmp) (EC 3.1.3.-, 3.1.3.5), encoded by fsa:C5Q98_00870 or fpla:A4U99_16375 or gwc:GWCH70_2912.
- Deoxycytidine + H2O + H+ ⇌ NH3 + Deoxyuridine in the cytosol. Deoxycytidine aminohydrolase (EC 3.5.4.14, 3.5.4.5), encoded by sagp:V193_04415.
- ATP + Deoxyuridine ⇌ ADP + H+ + dUMP in the cytosol. ATP:deoxyuridine 5'-phosphotransferase (EC 2.7.1.21), encoded by lpw:LpgJCM5343_12510.
- dUMP + ATP + H+ ⇌ ADP + dUDP in the cytosol. ATP:dUMP phosphotransferase (EC 2.7.4.4, 2.7.4.9), encoded by lpw:LpgJCM5343_03720.
- UDP + trdrd ⇌ dUDP + trdox + H2O in the cytosol. 2'-Deoxyuridine 5'-diphosphate:oxidized-thioredoxin (EC 1.17.4.1), encoded by lke:WANG_1756 or lhr:R0052_10890 or lhe:lhv_1898 or jpo:G7058_09485 or pzi:CWO85_01355 or lpw:LpgJCM5343_16380.
- dUTP + Cytidine ⇌ CMP + H+ + dUDP in the cytosol. dUTP:cytidine 5'-phosphotransferase (EC 2.7.1.48), encoded by lpw:LpgJCM5343_05480.
- NADPH + H+ + trdox ⇌ NADP + trdrd in the cytosol. Thioredoxin Reductase (Nadph) (EC 1.6.4.5, 1.8.1.9), encoded by aalg:AREALGSMS7_00859 or goq:ACH46_10195 or sphz:E3D81_00260 or lpw:LpgJCM5343_13230.
- CTP + trdrd ⇌ H2O + dCTP + trdox in the cytosol. 2'-Deoxyuridine 5'-Triphosphate:Oxydized-Thioredoxin 2'-Oxidoreductase (EC 1.17.4.2), encoded by lpw:LpgJCM5343_14720.
- dCTP + H2O → PPi + 2 H+ + dCMP in the cytosol. dCTP nucleotidohydrolase (EC 3.6.1.12, 3.6.1.65, 3.6.1.9), encoded by chae:CH06BL_25240.
- H2O + H+ + dCMP ⇌ NH3 + dUMP in the cytosol. Dcmp Aminohydrolase (EC 3.5.4.12), encoded by ljf:FI9785_275.
- H2O + dUMP → Phosphate + Deoxyuridine in the cytosol. 5'-Nucleotidase (Dump) (EC 3.1.3.5), encoded by fsa:C5Q98_00870 or fpla:A4U99_16375 or gwc:GWCH70_2912.
- 5-10-Methylenetetrahydrofolate + dUMP → dTMP + Dihydrofolate in the cytosol. 5,10-Methylenetetrahydrofolate:dUMP C-methyltransferase (EC 2.1.1.45), encoded by lpw:LpgJCM5343_07840.
- H2O + dTMP → Thymidine + Phosphate in the cytosol. 5'-nucleotidase (dTMP) (EC 3.1.3.35, 3.1.3.5), encoded by fsa:C5Q98_00870 or fpla:A4U99_16375 or gwc:GWCH70_2912.
- Thymidine + ATP ⇌ dTMP + ADP + H+ in the cytosol. ATP:thymidine 5'-phosphotransferase (EC 2.7.1.21), encoded by lpw:LpgJCM5343_12510.
- dCTP + Cytidine ⇌ CMP + H+ + dCDP in the cytosol. dCTP:cytidine 5'-phosphotransferase (EC 2.7.1.48), encoded by lpw:LpgJCM5343_05480.
- UTP + trdrd ⇌ H2O + dUTP + trdox in the cytosol. 2'-Deoxyuridine 5'-Triphosphate:Oxydized-Thioredoxin 2'-Oxidoreductase (EC 1.17.4.2), encoded by lpw:LpgJCM5343_14720.
- dUTP + H2O → PPi + 2 H+ + dUMP in the cytosol. Dutp Pyrophosphatase (EC 3.6.1.19, 3.6.1.23), encoded by aaxa:NCTC10138_00612 or lpw:LpgJCM5343_03310 or lpw:LpgJCM5343_04270.
- dGTP + Cytidine ⇌ CMP + H+ + dGDP in the cytosol. dGTP:cytidine 5'-phosphotransferase (EC 2.7.1.48), encoded by lpw:LpgJCM5343_05480.
- Orotidylic acid + H+ → CO2 + UMP in the cytosol. ODCase (EC 4.1.1.23), encoded by lpw:LpgJCM5343_08480.
- CMP + ATP + H+ ⇌ ADP + CDP in the cytosol. Cytidylate Kinase (EC 2.7.4.14, 2.7.4.25), encoded by lpw:LpgJCM5343_10780.
- UppppU + H2O → UTP + H+ + UMP in the cytosol. P1,P4-Bis(5'-Uridyl)-Tetraphosphate Uridylohydrolase (EC 3.6.1.17), encoded by lpw:LpgJCM5343_03900 or lpw:LpgJCM5343_07450.
- H2O + ATP + L-Glutamine + UTP → CTP + ADP + Phosphate + L-Glutamate + 2 H+ in the cytosol. CTP synthase (EC 6.3.4.2), encoded by lpw:LpgJCM5343_02280.
- ATP + NH3 + UTP → ADP + Phosphate + CTP + 2 H+ in the cytosol. Utp:Ammonia Ligase (Adp-Forming) (EC 6.3.4.2), encoded by lpw:LpgJCM5343_02280.
- UTP + Cytidine ⇌ UDP + CMP + H+ in the cytosol. UTP:cytidine 5'-phosphotransferase (EC 2.7.1.48), encoded by lpw:LpgJCM5343_05480.
- 2',3'-Cyclic UMP + H2O ⇌ 3'-UMP + H+ in the cytosol. 2',3'-Cyclic UMP 3'-nucleotidohydrolase (EC 3.1.4.16), encoded by lpw:LpgJCM5343_10920.
- H2O + 3'-UMP → Phosphate + Uridine in the cytosol. 3'-nucleotidase (3'-UMP) (EC 3.1.3.6), encoded by lpw:LpgJCM5343_10920.
- 2',3'-Cyclic CMP + H2O ⇌ 3'-CMP + H+ in the cytosol. 2',3'-Cyclic CMP 3'-nucleotidohydrolase (EC 3.1.4.16), encoded by lpw:LpgJCM5343_10920.
- H2O + 3'-CMP → Phosphate + Cytidine in the cytosol. 3'-nucleotidase (3'-cMP) (EC 3.1.3.6), encoded by lpw:LpgJCM5343_10920.
- ATP + Cytidine ⇌ ADP + CMP + H+ in the cytosol. ATP:cytidine 5'-phosphotransferase (EC 2.7.1.-, 2.7.1.213, 2.7.1.48), encoded by lpw:LpgJCM5343_05480.
- GTP + Cytidine ⇌ GDP + CMP + H+ in the cytosol. GTP:cytidine 5'-phosphotransferase (EC 2.7.1.-, 2.7.1.48), encoded by lpw:LpgJCM5343_05480.
- H2O + CMP → Phosphate + Cytidine in the cytosol. Cytidine-5'-Monophosphate Phosphohydrolase (EC 3.1.3.5, 3.1.3.91), encoded by fpla:A4U99_16375 or gwc:GWCH70_2912.
- 5-Methylcytosine + H2O + H+ ⇌ Thymine + NH3 in the cytosol. 5-Methylcytosine aminohydrolase (EC 3.5.4.1), encoded by sfa:Sfla_2548.
- Cytosine + H2O + H+ → NH3 + Uracil in the cytosol. Cytosine aminohydrolase (EC 3.5.4.1), encoded by sfa:Sfla_2548.

Genes: lke:WANG_1756, lhr:R0052_10890, lhe:lhv_1898, jpo:G7058_09485, pzi:CWO85_01355, lpw:LpgJCM5343_16380, sagp:V193_04415, aalg:AREALGSMS7_00859, goq:ACH46_10195, sphz:E3D81_00260, lpw:LpgJCM5343_13230, lpw:LpgJCM5343_02280, lpw:LpgJCM5343_03720, rbn:RBXJA2T_00395, lpw:LpgJCM5343_09360, lpw:LpgJCM5343_08540, haxi:HAALTHF_04080n, nfn:NFRAN_0026, lpw:LpgJCM5343_09350, lpw:LpgJCM5343_08530, lpw:LpgJCM5343_08480, fsa:C5Q98_00870, fpla:A4U99_16375, gwc:GWCH70_2912, lpw:LpgJCM5343_10780, lga:LGAS_0803, lpw:LpgJCM5343_03900, lpw:LpgJCM5343_07450, lpw:LpgJCM5343_10920, lga:LGAS_1086, lpw:LpgJCM5343_08500, lga:LGAS_1245, aaxa:NCTC10138_00612, lpw:LpgJCM5343_03310, lpw:LpgJCM5343_04270, lpw:LpgJCM5343_12510, lpw:LpgJCM5343_08520, lpw:LpgJCM5343_08510, chae:CH06BL_25240, lpw:LpgJCM5343_14720, lpw:LpgJCM5343_07840, psyt:DSAG12_03462, lpw:LpgJCM5343_05480, ljf:FI9785_275, lga:LGAS_1094, acou:A5CBH24_14940, lpw:LpgJCM5343_08490, sfa:Sfla_2548